Fatty acid biosynthesis in an organism or community that the file does not name
Subsystem of 1496.16373.PATRIC.KEGGprot.bhi (csbl/cdifficile_diet_interactions), a genome-scale metabolic model of an organism or community that the file does not name. It holds 22 reactions and 15 genes.
The model file names no subsystems; reactions are grouped by the subsystem or pathway that their identifiers have in BiGG, VMH, KEGG or MetaCyc, so a group may be only a fragment of its pathway.
Gene identifiers with a prefix, such as csr:Cspa_c50310, appear to be sequence matches in KEGG and can belong to other species.

reaction | equation | compartment | EC | gene rule | PMID
rxn37337_c: Acyl-Coenzyme A Ligase | Palmitate + ATP + CoA → Palmitoyl-CoA + PPi + AMP + H+ | cytosol | 6.2.1.3 | csr:Cspa_c50310 or bgm:CAL15_20670 or cdy:F3K33_18190 or ipo:Ilyop_2170 | -
rxn38011_c: ACCOACr | ATP + Acetyl-CoA + H2CO3 → Malonyl-CoA + ADP + Phosphate + H+ | cytosol | 6.4.1.2 | cdf:CD630_19390 or cdf:CD630_19370 or cdf:CD630_19380 or cdf:CD630_19360 | -
rxn38489_c: 3-Oxo-Dodecanoyl-[Acyl-Carrier Protein] Reductase | D-3-Hydroxydodecanoyl-[acp] + NADP ⇌ 3-oxododecanoyl-acp + NADPH | cytosol | 1.1.1.100, 2.3.1.85, 2.3.1.86 | dwd:DSCW_59070 or bhy:BHWA1_00910 or cdf:CD630_25770 or cdf:CD630_11820 | -
rxn38487_c: 3-oxo-dodecanoyl-[acyl-carrier protein] synthase | Decanoyl-ACP + Malonyl-acyl-carrierprotein- ⇌ CO2 + 3-oxododecanoyl-acp + ACP | cytosol | 2.3.1.179, 2.3.1.180, 2.3.1.41 | cdf:CD630_11840 | -
rxn38482_c: 3-oxo-hexanoyl-[acyl-carrier protein] synthase | Butyryl-ACP + Malonyl-acyl-carrierprotein- ⇌ CO2 + 3-Oxohexanoyl-[acp] + ACP | cytosol | 2.3.1.179, 2.3.1.180, 2.3.1.41 | cdf:CD630_11840 | -
rxn38484_c: 3-Hydroxyhexanoyl-[Acyl-Carrier Protein] Reductase | D-3-Hydroxyhexanoyl-[acp] + NADP ⇌ 3-Oxohexanoyl-[acp] + NADPH | cytosol | 1.1.1.100, 2.3.1.85, 2.3.1.86 | dwd:DSCW_59070 or bhy:BHWA1_00910 or cdf:CD630_25770 or cdf:CD630_11820 | -
rxn38486_c: 3-oxo-decanoyl-[acyl-carrier protein] synthase | Octanoyl-ACP + Malonyl-acyl-carrierprotein- ⇌ 3-oxodecanoyl-acp + CO2 + ACP | cytosol | 2.3.1.179, 2.3.1.180, 2.3.1.41 | cdf:CD630_11840 | -
rxn38490_c: Beta-Ketoacyl-Acp Synthetase | Dodecanoyl-ACP + Malonyl-acyl-carrierprotein- ⇌ CO2 + 3-oxotetradecanoyl-acp + ACP | cytosol | 2.3.1.179, 2.3.1.180, 2.3.1.41 | cdf:CD630_11840 | -
rxn38492_c: 3-Oxo-Meristoyl-[Acyl-Carrier Protein] Reductase | HMA + NADP ⇌ 3-oxotetradecanoyl-acp + NADPH | cytosol | 1.1.1.100, 2.3.1.85, 2.3.1.86 | dwd:DSCW_59070 or bhy:BHWA1_00910 or cdf:CD630_25770 or cdf:CD630_11820 | -
rxn38485_c: 3-oxo-octanoyl-[acyl-carrier protein] synthase | Hexanoyl-ACP + H+ + Malonyl-acyl-carrierprotein- ⇌ 3-oxooctanoyl-acp + CO2 + ACP | cytosol | 2.3.1.179, 2.3.1.180, 2.3.1.41 | cdf:CD630_11840 | -
rxn37965_c: Acetoacetyl-[Acyl-Carrier Protein] Synthase | Acetyl-ACP + Malonyl-acyl-carrierprotein- ⇌ Acetoacetyl-ACP + CO2 + ACP | cytosol | 2.3.1.179, 2.3.1.180, 2.3.1.41 | cdf:CD630_11840 | -
rxn30096_c: 3-Oxoacyl-[Acyl-Carrier-Protein] Synthase Homolog | hexadecanoyl-acp + H+ + Malonyl-acyl-carrierprotein- ⇌ 3-Oxostearoyl-[acp] + CO2 + ACP | cytosol | 2.3.1.-, 2.3.1.179, 2.3.1.41 | cdf:CD630_11840 | -
rxn31323_c: Fatty-Acid Synthase | (R)-3-Hydroxyoctanoyl-[acyl-carrier protein] ⇌ (2E)-Octenoyl-[acp] + H2O | cytosol | 2.3.1.85, 2.3.1.86, 4.2.1.58 | cdf:CD630_01280 | -
rxn25746_c: Trans Oct-2-Enoyl-[Acp] Reductase | NAD + Octanoyl-ACP ⇌ NADH + H+ + (2E)-Octenoyl-[acp] | cytosol | 1.3.1.9, 2.3.1.86 | cdf:CD630_11800 | -
rxn31322_c: Fatty-Acid Synthase | D-3-Hydroxyhexanoyl-[acp] ⇌ (2E)-Hexenoyl-[acp] + H2O | cytosol | 2.3.1.85, 2.3.1.86, 4.2.1.58 | cdf:CD630_01280 | -
rxn25745_c: Trans Hex-2-Enoyl-[Acp]-Reductase | NAD + Hexanoyl-ACP ⇌ NADH + H+ + (2E)-Hexenoyl-[acp] | cytosol | 1.3.1.9, 2.3.1.86 | cdf:CD630_11800 | -
rxn31324_c: Fatty-Acid Synthase | (R)-3-Hydroxydecanoyl-[acyl-carrier protein] ⇌ (2E)-Decenoyl-[acp] + H2O + H+ | cytosol | 2.3.1.85, 2.3.1.86, 4.2.1.58 | cdf:CD630_01280 | -
rxn31321_c: Crotonoyl-[Acyl-Carrier-Protein] Hydratase | (R)-3-Hydroxybutanoyl-[acyl-carrier protein] ⇌ But-2-enoyl-[acyl-carrier protein] + H2O | cytosol | 4.2.1.58 | cdf:CD630_01280 | -
rxn31325_c: Fatty-Acid Synthase | D-3-Hydroxydodecanoyl-[acp] ⇌ (2E)-Dodecenoyl-[acp] + H2O | cytosol | 2.3.1.85, 2.3.1.86, 4.2.1.58 | cdf:CD630_01280 | -
rxn25749_c: Trans Dodec-2-Enoyl-[Acp] Reductase | NAD + Dodecanoyl-ACP ⇌ NADH + 2 H+ + (2E)-Dodecenoyl-[acp] | cytosol | 1.3.1.9, 2.3.1.86 | cdf:CD630_11800 | -
rxn31326_c: Fatty-Acid Synthase | HMA ⇌ (2E)-Tetradecenoyl-[acp] + H2O | cytosol | 2.3.1.85, 2.3.1.86, 4.2.1.59 | cdf:CD630_01280 | -
rxn31327_c: Fatty-Acid Synthase | R-3-hydroxypalmitoyl-acyl-carrierprotein- + 2 H+ ⇌ (2E)-Hexadecenoyl-[acp] + H2O | cytosol | 2.3.1.85, 2.3.1.86, 4.2.1.61 | cdf:CD630_01280 | -

Genes: csr:Cspa_c50310, bgm:CAL15_20670, cdy:F3K33_18190, ipo:Ilyop_2170, cdf:CD630_19390, cdf:CD630_19370, cdf:CD630_19380, cdf:CD630_19360, dwd:DSCW_59070, bhy:BHWA1_00910, cdf:CD630_25770, cdf:CD630_11820, cdf:CD630_01280, cdf:CD630_11840, cdf:CD630_11800